One subsystem of test_dfba_model (Halo-GEM), a genome-scale metabolic model of an organism that the file does not name: 3 reactions and 1 gene.

reaction | equation | compartment | EC | gene rule | PMID
3-oxoacyl CoA thiolase;3-ketoacyl-CoA thiolase, peroxisomal;OPC8-3-ketoacyl-CoA thiolase (No1) | CoA + 3-oxo-2-(cis-2'-pentenyl)-cyclopentane-1-(3-oxooctanoyl)-CoA + 0.0050705 prot_TD01GL000275 => Acetyl-CoA + 3-oxo-2-(cis-2'-pentenyl)-cyclopentane-1-hexanoyl-CoA | cytosol | 2.3.1.16 | TD01GL000275 | -
OPC4-3-ketoacyl-CoA thiolase;3-ketoacyl-CoA thiolase, peroxisomal;3-oxoacyl CoA thiolase (No1) | CoA + 3-oxo-2-(cis-2'-pentenyl)-cyclopentane-1-(3-oxobutanoyl)-CoA + 0.0182772 prot_TD01GL000275 => Acetyl-CoA + (+)-7-epi-jasmonoyl-CoA | cytosol | 2.3.1.16 | TD01GL000275 | -
3-oxoacyl CoA thiolase;3-ketoacyl-CoA thiolase, peroxisomal;OPC6-3-ketoacyl-CoA thiolase (No1) | CoA + 3-oxo-2-(cis-2'-pentenyl)-cyclopentane-1-(3-oxohexanoyl)-CoA + 0.0641705 prot_TD01GL000275 => Acetyl-CoA + 3-oxo-2-(cis-2'-pentenyl)-cyclopentane-1-butanoyl-CoA | cytosol | 2.3.1.16 | TD01GL000275 | -

Subsystem: jasmonic acid biosynthesis